Sphingolipid metabolism in Lacticaseibacillus rhamnosus
Subsystem of Lactobacillus rhamnosus strain RI-004 (Tjmoutinho/Lactobacillus), a genome-scale metabolic model of Lacticaseibacillus rhamnosus. It holds 4 reactions and 3 genes.
The model file names no subsystems; reactions are grouped by the subsystem or pathway that their identifiers have in BiGG, VMH, KEGG or MetaCyc, so a group may be only a fragment of its pathway.

1. beta-D-Galactosyl-1,4-beta-D-glucosylceramide galactohydrolase, EC 3.2.1.23
   H2O + LacCer <=> Galactose + Glucocerebroside  (cytosol)
   Genes: 47715_._244_._peg_._1622

2. beta-D-Galactosyl-1,4-beta-D-glucosylceramide galactohydrolase, EC 3.2.1.23
   H2O + LacCer <=> beta D-Galactose + Glucocerebroside  (cytosol)
   Genes: 47715_._244_._peg_._1622

3. Sphingomyelin cholinephosphohydrolase, EC 3.1.4.12
   H2O + Sphingomyelin <=> H+ + Ceramide + Phosphocholine  (cytosol)
   Genes: 47715_._244_._peg_._2545

4. Acylneuraminyl hydrolase, EC 3.2.1.18
   Neu5Ac + Cerebroside <=> H2O + GM4  (cytosol)
   Genes: 47715_._244_._peg_._2778